Oxidative Phosphorylation in Pantoea agglomerans
Subsystem of KBase model GCF_001709315.1, a genome-scale metabolic model of Pantoea agglomerans. It holds 13 reactions and 40 genes.
The model file names no subsystems; reactions are grouped by the subsystem or pathway that their identifiers have in BiGG, VMH, KEGG or MetaCyc, so a group may be only a fragment of its pathway.

- 2 H+ [cytosol] + H2 [cytosol] + Ubiquinone-8 [cytosol] -> 2 H+ [extracellular space] + Ubiquinol-8 [cytosol]. hydrogenase (ubiquinone-8: 2 protons) (EC 1.18.99.1), encoded by BEE12_RS16365 and BEE12_RS16370 and BEE12_RS12050 and BEE12_RS16380 and BEE12_RS03525 and BEE12_RS16375 and BEE12_RS16385 and BEE12_RS12550 and BEE12_RS16360.
- FADH2 + Ubiquinone-8 -> FAD + H+ + Ubiquinol-8 in the cytosol. succinate dehyrdogenase, encoded by (BEE12_RS12520 and BEE12_RS12525) or BEE12_RS12510 or BEE12_RS12515.
- NADH + H+ + 2-Demethylmenaquinone 8 -> NAD + 2-Demethylmenaquinol 8 in the cytosol. quinone reductase (EC 1.6.5.2, 1.6.5.3), encoded by BEE12_RS14310.
- H2O [cytosol] + D-Glucose [cytosol] + Ubiquinone-8 [extracellular space] -> H+ [cytosol] + GLCN [cytosol] + Ubiquinol-8 [extracellular space]. Glucose dehydrogenase (ubiquinone-8 as acceptor), encoded by BEE12_RS13210 or (BEE12_RS16610 and BEE12_RS08410).
- NADH [cytosol] + NADP [cytosol] + 2 H+ [extracellular space] <-> NAD [cytosol] + NADPH [cytosol] + 2 H+ [cytosol]. NAD(P) transhydrogenase (EC 1.6.1.1), encoded by (BEE12_RS17080 and BEE12_RS17085) or BEE12_RS06100.
- L-Lactate + Ubiquinone-8 -> Pyruvate + Ubiquinol-8 in the cytosol. lactate oxidation (EC 1.1.2.3), encoded by BEE12_RS11210.
- Formate [cytosol] + 3 H+ [cytosol] + Ubiquinone-8 [cytosol] -> CO2 [cytosol] + 2 H+ [extracellular space] + Ubiquinol-8 [cytosol]. formate dehydrogenase (quinone-8: 2 protons) (EC 1.2.2.1), encoded by BEE12_RS07150 and BEE12_RS07155 and BEE12_RS07160 and BEE12_RS16340.
- 2 H+ [cytosol] + Nitrate [cytosol] + Ubiquinol-8 [cytosol] -> H2O [cytosol] + 2 H+ [extracellular space] + Nitrite [cytosol] + Ubiquinone-8 [cytosol]. Nitrate reductase (Ubiquinol-8) (EC 1.7.99.4), encoded by BEE12_RS15150 or (BEE12_RS02730 and BEE12_RS02720 and BEE12_RS02725 and BEE12_RS02735).
- 2 H+ [cytosol] + Nitrate [cytosol] + Menaquinol 8 [cytosol] <-> H2O [cytosol] + 2 H+ [extracellular space] + Nitrite [cytosol] + Menaquinone 8 [cytosol]. Nitrate reductase (Menaquinol-8), encoded by (BEE12_RS05115 and BEE12_RS15145) or BEE12_RS15150 or (BEE12_RS02730 and BEE12_RS02720 and BEE12_RS02725 and BEE12_RS02735).
- NADH + H+ + Menaquinone 8 -> NAD + Menaquinol 8 in the cytosol. NADH dehydrogenase (menaquinone-8 & 0 protons) (EC 1.6.5.3), encoded by BEE12_RS14310.
- 0.5 O2 [cytosol] + 2 H+ [cytosol] + Menaquinol 8 [cytosol] -> H2O [cytosol] + 2 H+ [extracellular space] + Menaquinone 8 [cytosol]. cytochrome oxidase bd (menaquinol-8: 2 protons), encoded by BEE12_RS11550 or (BEE12_RS03525 and BEE12_RS12050 and BEE12_RS12550) or BEE12_RS11540 or (BEE12_RS12055 and BEE12_RS03520 and BEE12_RS12555) or BEE12_RS12510 or BEE12_RS11535 or BEE12_RS11545.
- Glycerol-3-phosphate + Menaquinone 8 -> Glycerone-phosphate + Menaquinol 8 in the cytosol. glycerol-3-phosphate dehydrogenase (menaquinone-8) (EC 1.1.99.5), encoded by BEE12_RS05305.
- L-Lactate + Menaquinone 8 -> Pyruvate + Menaquinol 8 in the cytosol. L-Lactate dehydrogenase (menaquinone) (EC 1.1.2.3), encoded by BEE12_RS11210.

Genes: BEE12_RS16365, BEE12_RS16370, BEE12_RS12050, BEE12_RS16380, BEE12_RS03525, BEE12_RS16375, BEE12_RS16385, BEE12_RS12550, BEE12_RS16360, BEE12_RS12520, BEE12_RS12525, BEE12_RS12510, BEE12_RS12515, BEE12_RS14310, BEE12_RS13210, BEE12_RS16610, BEE12_RS08410, BEE12_RS17080, BEE12_RS17085, BEE12_RS06100, BEE12_RS11210, BEE12_RS07150, BEE12_RS07155, BEE12_RS07160, BEE12_RS16340, BEE12_RS05305, BEE12_RS05115, BEE12_RS15145, BEE12_RS15150, BEE12_RS02730, BEE12_RS02720, BEE12_RS02725, BEE12_RS02735, BEE12_RS11550, BEE12_RS11540, BEE12_RS12055, BEE12_RS03520, BEE12_RS12555, BEE12_RS11535, BEE12_RS11545